1720194.0 (lanl/friendlyNets): glycine biosynthesis II
Organism: Clostridium sp. AT4
3 reactions.
The model file names no subsystems; reactions are grouped by the subsystem or pathway that their identifiers have in BiGG, VMH, KEGG or MetaCyc, so a group may be only a fragment of its pathway.

- DIHYDROLIPOYL-GCVH + NAD -> PROTEIN-LIPOYLLYSINE + NADH + H+ in the cytosol. RXN-8629 (EC 1.8.1.4), no gene assigned.
- Glycine + H+ + PROTEIN-LIPOYLLYSINE -> CO2 + AMINOMETHYLDIHYDROLIPOYL-GCVH in the cytosol. glycine:H-protein-lipoyllysine oxidoreductase (decarboxylating, acceptor-amino-methylating) (EC 1.4.4.2), no gene assigned.
- AMINOMETHYLDIHYDROLIPOYL-GCVH + Tetrahydrofolate -> NH3 + 5-10-Methylenetetrahydrofolate + DIHYDROLIPOYL-GCVH in the cytosol. [protein]-8-S-aminomethyldihydrolipoyllysine:tetrahydrofolate aminomethyltransferase (ammonia-forming) (EC 2.1.2.10), no gene assigned.